One subsystem of Path2Models BMID000000140724, a genome-scale metabolic model of Bacillus amyloliquefaciens subsp. plantarum CAU B946: 9 reactions and 5 genes.
The model assigns no subsystems; reactions are grouped by the KEGG pathway of their KEGG reaction, so a group may be only a fragment of its pathway. Arrows are two-way because the pipeline did not curate directions.

- H(+) + pyridoxamine 5'-phosphate(1-) + ADP ⇌ ATP + pyridoxaminium(1+) in the intracellular. ATP:pyridoxal 5'-phosphotransferase (EC 2.7.1.35), encoded by BACAU_3550.
- H2O + pyridoxamine 5'-phosphate(1-) ⇌ pyridoxaminium(1+) + phosphate in the intracellular. pyridoxamine-5'-phosphate phosphohydrolase (EC 3.1.3.74), encoded by BACAU_3550.
- H(+) + pyridoxine 5'-phosphate(2-) + ADP ⇌ ATP + pyridoxine in the intracellular. ATP:pyridoxine 5'-phosphotransferase (EC 2.7.1.-, 2.7.1.35), encoded by BACAU_3550.
- H2O + pyridoxine 5'-phosphate(2-) ⇌ pyridoxine + phosphate in the intracellular. pyridoxine-5'-phosphate phosphohydrolase (EC 3.1.3.74), encoded by BACAU_3550.
- H2O + 4-(phosphonooxy)-L-threonine ⇌ 4-hydroxy-L-threonine + phosphate in the intracellular. O-Phospho-4-hydroxy-L-threonine phospho-lyase (adding water) (EC 4.2.3.1), encoded by BACAU_2965.
- 2-oxoglutarate + 4-(phosphonooxy)-L-threonine ⇌ (R)-3-hydroxy-2-oxo-4-(phosphonatoooxy)butanoate + L-glutamate in the intracellular. O-Phospho-4-hydroxy-L-threonine:2-oxoglutarate aminotransferase (EC 2.6.1.52), encoded by BACAU_0987.
- H(+) + pyridoxal 5'-phosphate + 3 H2O + L-glutamate + phosphate ⇌ D-ribulose 5-phosphate(2-) + L-glutamine zwitterion + D-glyceraldehyde 3-phosphate in the intracellular. Pyridoxal 5-phosphate synthase (EC 4.3.3.6), encoded by BACAU_0012 or BACAU_0011.
- H(+) + pyridoxal 5'-phosphate + ADP ⇌ ATP + pyridoxal in the intracellular. ATP:pyridoxal 5'-phosphotransferase (EC 2.7.1.35), encoded by BACAU_3550.
- pyridoxal + phosphate ⇌ pyridoxal 5'-phosphate + H2O in the intracellular. pyridoxal-5'-phosphate phosphohydrolase (EC 3.1.3.74), encoded by BACAU_3550.

Subsystem: Vitamin B6 metabolism